EMBL GEMs Clostridium formicaceticum ATCC 27076: Exchange and demand reactions
Organism: Clostridium formicaceticum ATCC 27076
147 reactions.

Boundary reactions, extracellular space, both ways: (S)-Propane-1,2-diol; H2O; H+; L-Leucine; 3-Methylbutanoic acid; L-alanine-D-glutamate-meso-2,6-diaminoheptanedioate; L-Alanine; Chloride; L-alanine-D-glutamate-meso-2,6-diaminoheptanedioate-D-alanine; 5-Dehydro-D-gluconate; L-Arabinose; Acetoacetate; Acetaldehyde; Acetate; Choline; Phosphate; Riboflavin; O-Acetyl-L-serine; Ammonium; Adenine; 2-Oxoglutarate; L-Malate; D-Alanyl-D-alanine; L-Cysteine; D-Alanine; Glycine; L-Threonine; Cys-Gly; Maltotriose; N-Acetyl-D-glucosamine(anhydrous)N-Acetylmuramic acid; Fe3+; L-Lysine; Arsenite; Arsenate; Potassium; L-Proline; Methanol; R R 2 3 Butanediol; Butanol; Butyrate (n-C4:0); Benzoate; Calcium; 1,5-Diaminopentane; Citrate; Magnesium; Mn2+; Co2+; Zinc; Succinate; Formate; Oxalate; CO2; Carbon monoxide; Cu2+; Cyanate; O2; L-Glutamate; Diacetyl; 2-Dehydro-3-deoxy-D-gluconate; D-Lactate; Deoxyribose; D-Serine; D-Galacturonate; Octadecanoate (n-C18:0); Tetradecanoate (n-C14:0); Ethanolamine; Ethanol; H2; Fe2+; Enterochelin; Fe-enterobactin; D-Fructose; Fumarate; Sn-Glycero-3-phosphoethanolamine; Glycerophosphoglycerol; D-Galactonate; D-Galactarate; Galactitol; D-Gluconate; D Gluconate; D-Glucarate; D-Glucuronate; Glycerol 3-phosphate; D-Glyceraldehyde; Glycine betaine; Glycerol; Guanine; Hydrogen sulfide; Protoheme; L-Histidine; 4-Hydroxyphenylacetate; Hypoxanthine; Taurine; L-Idonate; L-Isoleucine; Lactose; L-Lactate; D-Malate; D-Mannose; Two linked disacharide pentapeptide murein units (uncrosslinked, middle of chain); Two disacharide linked murein units, pentapeptide crosslinked tetrapeptide (A2pm->D-ala) (middle of chain); Two disacharide linked murein units, pentapeptide corsslinked tripeptide (A2pm->A2pm) (middle of chain); Three linked disacharide pentapeptide murein units (uncrosslinked, middle of chain); Three disacharide linked murein units (pentapeptide crosslinked tetrapeptide (A2pm->D-ala) tetrapeptide corsslinked tetrapeptide (A2pm->D-ala)) (middle of chain); Two disacharide linked murein units, tetrapeptide corsslinked tetrapeptide (A2pm->D-ala) (middle of chain); Three disacharide linked murein units (tetrapeptide crosslinked tetrapeptide (A2pm->D-ala) & tetrapeptide corsslinked tetrapeptide (A2pm->D-ala)) (middle of chain); Two linked disacharide pentapeptide and tetrapeptide murein units (uncrosslinked, middle of chain); Two linked disacharide tetrapeptide murein units (uncrosslinked, middle of chain); Two linked disacharide tetrapeptide and tripeptide murein units (uncrosslinked, middle of chain); Two linked disacharide pentapeptide and tripeptide murein units (uncrosslinked, middle of chain); L-Methionine; L Methionine S oxide; Molybdate; Undecaprenyl-diphospho-N-acetylmuramoyl-(N-acetylglucosamine)-L-ala-D-glu-meso-2,6-diaminopimeloyl-D-ala-D-ala; Undecaprenyl diphosphate; Nitrite; Nitrate; Nitric oxide; Undecaprenyl diphosphate galactose-rhamnose-mannose-abequose-acetyl; Phenylacetic acid; Phthiocerol dimycocerosate A (Mtb); Propionate (n-C3:0); Pyruvate; Sulfate; L-Valine; Raffinose; Spermidine; Urea; Salmochelin-S4-Fe-III; Salmochelin-S4; D-Sorbitol; Sulfur; Sucrose; L-tartrate; Toluene; Undecaprenyl phosphate; Uracil; Xanthine; D-Xylose; L-Xylulose.
Boundary reactions, cytosol, leaves the system: P-Cresol; 4-Hydroxy-benzyl alcohol; 5'-deoxyribose; Bis-molybdopterin guanine dinucleotide; Lipoate (protein bound); (2R,4S)-2-methyl-2,3,3,4-tetrahydroxytetrahydrofuran; Siroheme.